# Metabolic pathways - Aeromonas veronii TH0426 (part 3 of 9)
KEGG pathway avo01100
Organism: Aeromonas veronii TH0426 (Prokaryotes > Bacteria > other Gammaproteobacteria > Aeromonas)
Projected from a reference pathway through KEGG orthologs, so not all of it need apply to this organism.

Ubiquinone biosynthesis, prokaryotes, chorismate (+ polyprenyl-PP) => ubiquinol (module M00117, complete in this genome)
Step 4: 2-Polyprenylphenol <=> 2-Polyprenyl-6-hydroxyphenol. 2-Polyprenylphenol + NADPH + H+ + Oxygen <=> 2-Polyprenyl-6-hydroxyphenol + NADP+ + H2O (R08768, EC 1.14.13.240). Catalysed by 2-polyprenylphenol 6-hydroxylase: AMS64_14975.
Step 5: 2-Polyprenyl-6-hydroxyphenol <=> 2-Polyprenyl-6-methoxyphenol. 2-Polyprenyl-6-hydroxyphenol + S-Adenosyl-L-methionine <=> 2-Polyprenyl-6-methoxyphenol + S-Adenosyl-L-homocysteine (R08769, EC 2.1.1.222). Catalysed by 2-polyprenyl-6-hydroxyphenyl methylase / 3-demethylubiquinone-9 3-methyltransferase: AMS64_09285.
Step 6: 2-Polyprenyl-6-methoxyphenol <=> 2-Methoxy-6-all-trans-polyprenyl-1,4-benzoquinol. 2-Polyprenyl-6-methoxyphenol + Oxygen <=> 2-Methoxy-6-all-trans-polyprenyl-1,4-benzoquinol + H2O (R12658, EC 1.14.13.-). Catalysed by 2-octaprenyl-6-methoxyphenol hydroxylase: AMS64_14980.
Step 7: 2-Methoxy-6-all-trans-polyprenyl-1,4-benzoquinol <=> 5-Methoxy-2-methyl-3-(all-trans-polyprenyl)benzene-1,4-diol. S-Adenosyl-L-methionine + 2-Methoxy-6-all-trans-polyprenyl-1,4-benzoquinol <=> S-Adenosyl-L-homocysteine + 5-Methoxy-2-methyl-3-(all-trans-polyprenyl)benzene-1,4-diol (R09737, EC 2.1.1.201). Catalysed by demethylmenaquinone methyltransferase / 2-methoxy-6-polyprenyl-1,4-benzoquinol methylase: ubiE.
Step 8: 5-Methoxy-2-methyl-3-(all-trans-polyprenyl)benzene-1,4-diol <=> 3-Demethylubiquinol. 5-Methoxy-2-methyl-3-(all-trans-polyprenyl)benzene-1,4-diol + Reduced acceptor + Oxygen <=> 3-Demethylubiquinol + Acceptor + H2O (R12067, EC 1.14.99.60). Catalysed by 3-demethoxyubiquinol 3-hydroxylase: ubiF (AMS64_06320).
Step 9: 3-Demethylubiquinol <=> Ubiquinol. S-Adenosyl-L-methionine + 3-Demethylubiquinol <=> S-Adenosyl-L-homocysteine + Ubiquinol (R12657, EC 2.1.1.64). Catalysed by 2-polyprenyl-6-hydroxyphenyl methylase / 3-demethylubiquinone-9 3-methyltransferase: AMS64_09285.

Thiamine biosynthesis, prokaryotes, AIR (+ DXP/tyrosine) => TMP/TPP (module M00127, complete in this genome)
Step 1: Sulfur-carrier protein <=> Adenylyl-[sulfur-carrier protein]. Sulfur-carrier protein + ATP <=> Adenylyl-[sulfur-carrier protein] + Diphosphate (R07459, EC 2.7.7.73). Catalysed by sulfur carrier protein ThiS adenylyltransferase: AMS64_21150.
Step 2: Adenylyl-[sulfur-carrier protein] <=> Thiocarboxy-[sulfur-carrier protein]. [Enzyme]-S-sulfanylcysteine + Adenylyl-[sulfur-carrier protein] + Reduced acceptor <=> AMP + Thiocarboxy-[sulfur-carrier protein] + [Enzyme]-cysteine + Acceptor (R07461, EC 2.8.1.4). Catalysed by tRNA uracil 4-sulfurtransferase: AMS64_15120.
Step 3: New starting compound: L-Tyrosine <=> Iminoglycine. L-Tyrosine + S-Adenosyl-L-methionine + Reduced acceptor <=> Iminoglycine + 4-Cresol + 5'-Deoxyadenosine + L-Methionine + Acceptor (R10246, EC 4.1.99.19). Catalysed by 2-iminoacetate synthase: thiH (AMS64_21135).
Step 4: 1-Deoxy-D-xylulose 5-phosphate + Iminoglycine + Thiocarboxy-[sulfur-carrier protein] <=> 2-[(2R,5Z)-2-Carboxy-4-methylthiazol-5(2H)-ylidene]ethyl phosphate. 1-Deoxy-D-xylulose 5-phosphate + Iminoglycine + Thiocarboxy-[sulfur-carrier protein] <=> 2-[(2R,5Z)-2-Carboxy-4-methylthiazol-5(2H)-ylidene]ethyl phosphate + Sulfur-carrier protein + 2 H2O (R10247, EC 2.8.1.10). Catalysed by thiazole synthase: AMS64_21140.
Step 5: 2-[(2R,5Z)-2-Carboxy-4-methylthiazol-5(2H)-ylidene]ethyl phosphate <=> 2-(2-Carboxy-4-methylthiazol-5-yl)ethyl phosphate. Reaction R09977. No gene is listed for this step.
Step 6: New starting compound: Aminoimidazole ribotide <=> 4-Amino-2-methyl-5-(phosphooxymethyl)pyrimidine. Aminoimidazole ribotide + S-Adenosyl-L-methionine <=> 4-Amino-2-methyl-5-(phosphooxymethyl)pyrimidine + 5'-Deoxyadenosine + L-Methionine + Formate + CO (R03472, EC 4.1.99.17). Catalysed by phosphomethylpyrimidine synthase: AMS64_21160.
Step 7: 4-Amino-2-methyl-5-(phosphooxymethyl)pyrimidine <=> 4-Amino-5-hydroxymethyl-2-methylpyrimidine diphosphate. ATP + 4-Amino-2-methyl-5-(phosphooxymethyl)pyrimidine <=> ADP + 4-Amino-5-hydroxymethyl-2-methylpyrimidine diphosphate (R04509, EC 2.7.4.7). Catalysed by hydroxymethylpyrimidine kinase / phosphomethylpyrimidine kinase / thiamine-phosphate diphosphorylase: AMS64_21155.
Step 8: 4-Amino-5-hydroxymethyl-2-methylpyrimidine diphosphate + 2-(2-Carboxy-4-methylthiazol-5-yl)ethyl phosphate <=> Thiamin monophosphate. 4-Amino-5-hydroxymethyl-2-methylpyrimidine diphosphate + 2-(2-Carboxy-4-methylthiazol-5-yl)ethyl phosphate <=> Thiamin monophosphate + Diphosphate + CO2 (R10712, EC 2.5.1.3). Catalysed by hydroxymethylpyrimidine kinase / phosphomethylpyrimidine kinase / thiamine-phosphate diphosphorylase: AMS64_21155.
Step 9: Thiamin monophosphate <=> Thiamin diphosphate. ATP + Thiamin monophosphate <=> ADP + Thiamin diphosphate (R00617, EC 2.7.4.16). Catalysed by thiamine-monophosphate kinase: AMS64_18890.

Deoxyribonucleotide biosynthesis, ADP/GDP/CDP/UDP => dATP/dGTP/dCTP/dUTP (module M00053, complete in this genome)
Step 1: ADP <=> dADP. dADP + Thioredoxin disulfide + H2O <=> Thioredoxin + ADP (R02017, EC 1.17.4.1). Catalysed by ribonucleoside-diphosphate reductase alpha chain: AMS64_09275, AMS64_19740; ribonucleoside-diphosphate reductase beta chain: AMS64_09270.
Step 2: dADP <=> dATP. ATP + dADP <=> ADP + dATP (R01137, EC 2.7.4.6). Catalysed by nucleoside-diphosphate kinase: AMS64_11615.
Step 3: New starting compound: GDP <=> dGDP. dGDP + Thioredoxin disulfide + H2O <=> GDP + Thioredoxin (R02019, EC 1.17.4.1). Catalysed by ribonucleoside-diphosphate reductase alpha chain: AMS64_09275, AMS64_19740; ribonucleoside-diphosphate reductase beta chain: AMS64_09270.
Step 4: dGDP <=> dGTP. ATP + dGDP <=> ADP + dGTP (R01857, EC 2.7.4.6). Catalysed by nucleoside-diphosphate kinase: AMS64_11615.
Step 5: New starting compound: CDP <=> dCDP. dCDP + Thioredoxin disulfide + H2O <=> Thioredoxin + CDP (R02024, EC 1.17.4.1). Catalysed by ribonucleoside-diphosphate reductase alpha chain: AMS64_09275, AMS64_19740; ribonucleoside-diphosphate reductase beta chain: AMS64_09270.
Step 6: dCDP <=> dCTP. ATP + dCDP <=> ADP + dCTP (R02326, EC 2.7.4.6). Catalysed by nucleoside-diphosphate kinase: AMS64_11615.
Step 7: New starting compound: UDP <=> dUDP. dUDP + Thioredoxin disulfide + H2O <=> Thioredoxin + UDP (R02018, EC 1.17.4.1). Catalysed by ribonucleoside-diphosphate reductase alpha chain: AMS64_09275, AMS64_19740; ribonucleoside-diphosphate reductase beta chain: AMS64_09270.
Step 8: dUDP <=> dUTP. ATP + dUDP <=> ADP + dUTP (R02331, EC 2.7.4.6). Catalysed by nucleoside-diphosphate kinase: AMS64_11615.

Gluconeogenesis, oxaloacetate => fructose-6P (module M00003, complete in this genome)
Step 1: Oxaloacetate <=> Phosphoenolpyruvate. ATP + Oxaloacetate <=> ADP + Phosphoenolpyruvate + CO2 (R00341, EC 4.1.1.49). Catalysed by phosphoenolpyruvate carboxykinase (ATP): AMS64_21050.
Step 2: Phosphoenolpyruvate <=> 2-Phospho-D-glycerate. Reaction R00658 (eno), as in step 9 of module M00001.
Step 3: 2-Phospho-D-glycerate <=> 3-Phospho-D-glycerate. Reaction R01518 (AMS64_01880), as in step 8 of module M00001.
Step 4: 3-Phospho-D-glycerate <=> 3-Phospho-D-glyceroyl phosphate. Reaction R01512 (AMS64_05380), as in step 7 of module M00001.
Step 5: 3-Phospho-D-glyceroyl phosphate <=> D-Glyceraldehyde 3-phosphate. Reaction R01061 (AMS64_04650, AMS64_06120), as in step 6 of module M00001.
Step 6: D-Glyceraldehyde 3-phosphate <=> Glycerone phosphate. Reaction R01015 (AMS64_08870, AMS64_18800), as in step 5 of module M00001.
Step 7: Glycerone phosphate + D-Glyceraldehyde 3-phosphate <=> D-Fructose 1,6-bisphosphate. Reaction R01068 (AMS64_05385), as in step 4 of module M00001.
Step 8: D-Fructose 1,6-bisphosphate <=> D-Fructose 6-phosphate. D-Fructose 1,6-bisphosphate + H2O <=> D-Fructose 6-phosphate + Orthophosphate (R00762, EC 3.1.3.11). Catalysed by fructose-1,6-bisphosphatase II: AMS64_02665; fructose-1,6-bisphosphatase I: AMS64_10895.

Siroheme biosynthesis, glutamyl-tRNA => siroheme (module M00846, complete in this genome)
Step 1: L-Glutamyl-tRNA(Glu) <=> (S)-4-Amino-5-oxopentanoate. Reaction R04109 (hemA), as in step 2 of module M00121.
Step 2: (S)-4-Amino-5-oxopentanoate <=> 5-Aminolevulinate. Reaction R02272 (AMS64_15055, AMS64_20830), as in step 3 of module M00121.
Step 3: 5-Aminolevulinate <=> Porphobilinogen. Reaction R00036 (AMS64_00715), as in step 4 of module M00121.
Step 4: Porphobilinogen <=> Hydroxymethylbilane. Reaction R00084 (AMS64_02690), as in step 5 of module M00121.
Step 5: Hydroxymethylbilane <=> Uroporphyrinogen III. Reaction R03165 (AMS64_02685), as in step 6 of module M00121.
Step 6: Uroporphyrinogen III <=> Precorrin 2. 2 S-Adenosyl-L-methionine + Uroporphyrinogen III <=> 2 S-Adenosyl-L-homocysteine + Precorrin 2 (R03194, EC 2.1.1.107). Catalysed by uroporphyrin-III C-methyltransferase / precorrin-2 dehydrogenase / sirohydrochlorin ferrochelatase: cysG (AMS64_01515), AMS64_04680, cysG (AMS64_11495); uroporphyrin-III C-methyltransferase: AMS64_02680.
Step 7: Precorrin 2 <=> Sirohydrochlorin. Precorrin 2 + NAD+ <=> Sirohydrochlorin + NADH + H+ (R03947, EC 1.3.1.76). Catalysed by uroporphyrin-III C-methyltransferase / precorrin-2 dehydrogenase / sirohydrochlorin ferrochelatase: cysG, AMS64_04680.
Step 8: Sirohydrochlorin <=> Siroheme. Siroheme + 2 H+ <=> Fe2+ + Sirohydrochlorin (R02864, EC 4.99.1.4). Catalysed by uroporphyrin-III C-methyltransferase / precorrin-2 dehydrogenase / sirohydrochlorin ferrochelatase: cysG, AMS64_04680.

Ubiquinone biosynthesis, O2-independent, prokaryotes, chorismate (+ polyprenyl-PP) => ubiquinol (module M00989, complete in this genome)
Step 1: Chorismate <=> 4-Hydroxybenzoate. Reaction R01302 (AMS64_01225), as in step 1 of module M00117.
Step 2: 4-Hydroxybenzoate + all-trans-Polyprenyl diphosphate <=> 4-Hydroxy-3-polyprenylbenzoate. Reaction R05000 (ubiA), as in step 2 of module M00117.
Step 3: 4-Hydroxy-3-polyprenylbenzoate <=> 2-Polyprenylphenol. Reaction R04985 (AMS64_00785, AMS64_04900), as in step 3 of module M00117.
Step 4: 2-Polyprenylphenol <=> 2-Polyprenyl-6-hydroxyphenol. 2-Polyprenylphenol + Prephenate + Acceptor <=> 2-Polyprenyl-6-hydroxyphenol + Phenylpyruvate + CO2 + Reduced acceptor (R13439, EC 1.97.1.15). Catalysed by 2-(all-trans-polyprenyl)phenol 6-hydroxylase (prephenate) UbiU: AMS64_11680; 2-(all-trans-polyprenyl)phenol 6-hydroxylase (prephenate) UbiV: AMS64_11685.
Step 5: 2-Polyprenyl-6-hydroxyphenol <=> 2-Polyprenyl-6-methoxyphenol. Reaction R08769 (AMS64_09285), as in step 5 of module M00117.
Step 6: 2-Polyprenyl-6-methoxyphenol <=> 2-Methoxy-6-all-trans-polyprenyl-1,4-benzoquinol. 2-Polyprenyl-6-methoxyphenol + Prephenate + Acceptor <=> 2-Methoxy-6-all-trans-polyprenyl-1,4-benzoquinol + Phenylpyruvate + CO2 + Reduced acceptor (R13440, EC 1.97.1.15). Catalysed by 2-(all-trans-polyprenyl)phenol 6-hydroxylase (prephenate) UbiU: AMS64_11680; 2-(all-trans-polyprenyl)phenol 6-hydroxylase (prephenate) UbiV: AMS64_11685.
Step 7: 2-Methoxy-6-all-trans-polyprenyl-1,4-benzoquinol <=> 5-Methoxy-2-methyl-3-(all-trans-polyprenyl)benzene-1,4-diol. Reaction R09737 (ubiE), as in step 7 of module M00117.
Step 8: 5-Methoxy-2-methyl-3-(all-trans-polyprenyl)benzene-1,4-diol <=> 3-Demethylubiquinol. 5-Methoxy-2-methyl-3-(all-trans-polyprenyl)benzene-1,4-diol + Prephenate + Acceptor <=> 3-Demethylubiquinol + Phenylpyruvate + CO2 + Reduced acceptor (R13441, EC 1.97.1.15). Catalysed by 2-(all-trans-polyprenyl)phenol 6-hydroxylase (prephenate) UbiU: AMS64_11680; 2-(all-trans-polyprenyl)phenol 6-hydroxylase (prephenate) UbiV: AMS64_11685.
Step 9: 3-Demethylubiquinol <=> Ubiquinol. Reaction R12657 (AMS64_09285), as in step 9 of module M00117.

Shikimate pathway, phosphoenolpyruvate + erythrose-4P => chorismate (module M00022, complete in this genome)
Step 1: Phosphoenolpyruvate + D-Erythrose 4-phosphate <=> 2-Dehydro-3-deoxy-D-arabino-heptonate 7-phosphate. Phosphoenolpyruvate + D-Erythrose 4-phosphate + H2O <=> 2-Dehydro-3-deoxy-D-arabino-heptonate 7-phosphate + Orthophosphate (R01826, EC 2.5.1.54). Catalysed by 3-deoxy-7-phosphoheptulonate synthase: AMS64_11015, AMS64_12700, AMS64_15280, AMS64_15965.
Step 2: 2-Dehydro-3-deoxy-D-arabino-heptonate 7-phosphate <=> 3-Dehydroquinate. 2-Dehydro-3-deoxy-D-arabino-heptonate 7-phosphate <=> 3-Dehydroquinate + Orthophosphate (R03083, EC 4.2.3.4). Catalysed by 3-dehydroquinate synthase: AMS64_06600.
Step 3: 3-Dehydroquinate <=> 3-Dehydroshikimate. 3-Dehydroquinate <=> 3-Dehydroshikimate + H2O (R03084, EC 4.2.1.10). Catalysed by 3-dehydroquinate dehydratase II: AMS64_18995.
Step 4: 3-Dehydroshikimate <=> Shikimate. Shikimate + NADP+ <=> 3-Dehydroshikimate + NADPH + H+ (R02413, EC 1.1.1.25). Catalysed by shikimate dehydrogenase: AMS64_22305.
Step 5: Shikimate <=> Shikimate 3-phosphate. ATP + Shikimate <=> ADP + Shikimate 3-phosphate (R02412, EC 2.7.1.71). Catalysed by shikimate kinase: aroK (AMS64_06595).
Step 6: Shikimate 3-phosphate <=> 5-O-(1-Carboxyvinyl)-3-phosphoshikimate. Phosphoenolpyruvate + Shikimate 3-phosphate <=> Orthophosphate + 5-O-(1-Carboxyvinyl)-3-phosphoshikimate (R03460, EC 2.5.1.19). Catalysed by 3-phosphoshikimate 1-carboxyvinyltransferase: AMS64_11020.
Step 7: 5-O-(1-Carboxyvinyl)-3-phosphoshikimate <=> Chorismate. 5-O-(1-Carboxyvinyl)-3-phosphoshikimate <=> Chorismate + Orthophosphate (R01714, EC 4.2.3.5). Catalysed by chorismate synthase: AMS64_09910.

Pyridoxal phosphate biosynthesis, erythrose-4P => pyridoxal-P (module M00124, complete in this genome)
Step 1: D-Erythrose 4-phosphate <=> 4-Phospho-D-erythronate. D-Erythrose 4-phosphate + NAD+ + H2O <=> 4-Phospho-D-erythronate + NADH + H+ (R01825, EC 1.2.1.72). Catalysed by D-erythrose 4-phosphate dehydrogenase: gapA (AMS64_05375).
Step 2: 4-Phospho-D-erythronate <=> 2-Oxo-3-hydroxy-4-phosphobutanoate. 4-Phospho-D-erythronate + NAD+ <=> 2-Oxo-3-hydroxy-4-phosphobutanoate + NADH + H+ (R04210, EC 1.1.1.290). Catalysed by erythronate-4-phosphate dehydrogenase: AMS64_11540.
Step 3: 2-Oxo-3-hydroxy-4-phosphobutanoate <=> O-Phospho-4-hydroxy-L-threonine. O-Phospho-4-hydroxy-L-threonine + 2-Oxoglutarate <=> 2-Oxo-3-hydroxy-4-phosphobutanoate + L-Glutamate (R05085, EC 2.6.1.52). Catalysed by phosphoserine aminotransferase: AMS64_11025.
Step 4: O-Phospho-4-hydroxy-L-threonine <=> 2-Amino-3-oxo-4-phosphonooxybutyrate. O-Phospho-4-hydroxy-L-threonine + NAD+ <=> 2-Amino-3-oxo-4-phosphonooxybutyrate + NADH + H+ (R05681, EC 1.1.1.262). Catalysed by 4-hydroxythreonine-4-phosphate dehydrogenase: AMS64_19330.
Step 5: 2-Amino-3-oxo-4-phosphonooxybutyrate <=> 3-Amino-2-oxopropyl phosphate. 2-Amino-3-oxo-4-phosphonooxybutyrate <=> 3-Amino-2-oxopropyl phosphate + CO2 (R07406, EC 1.1.1.262). Catalysed by 4-hydroxythreonine-4-phosphate dehydrogenase: AMS64_19330.
Step 6: 3-Amino-2-oxopropyl phosphate <=> Pyridoxine phosphate. 3-Amino-2-oxopropyl phosphate + 1-Deoxy-D-xylulose 5-phosphate <=> Pyridoxine phosphate + Orthophosphate + 2 H2O (R05838, EC 2.6.99.2). Catalysed by pyridoxine 5-phosphate synthase: AMS64_05500.
Step 7: Pyridoxine phosphate <=> Pyridoxal phosphate. Pyridoxine phosphate + Oxygen <=> Hydrogen peroxide + Pyridoxal phosphate (R00278, EC 1.4.3.5). Catalysed by pyridoxamine 5'-phosphate oxidase: AMS64_07550.

UDP-MurNAc biosynthesis, Fru-6P => UDP-MurNAc (module M00995, complete in this genome)
Step 1: D-Fructose 6-phosphate <=> D-Glucosamine 6-phosphate. L-Glutamine + D-Fructose 6-phosphate <=> L-Glutamate + D-Glucosamine 6-phosphate (R00768, EC 2.6.1.16). Catalysed by glutamine---fructose-6-phosphate transaminase (isomerizing): AMS64_00600.
Step 2: D-Glucosamine 6-phosphate <=> alpha-D-Glucosamine 1-phosphate. alpha-D-Glucosamine 1-phosphate <=> D-Glucosamine 6-phosphate (R02060, EC 5.4.2.10). Catalysed by phosphoglucosamine mutase: glmM (AMS64_18805).
Step 3: alpha-D-Glucosamine 1-phosphate <=> N-Acetyl-alpha-D-glucosamine 1-phosphate. Acetyl-CoA + alpha-D-Glucosamine 1-phosphate <=> CoA + N-Acetyl-alpha-D-glucosamine 1-phosphate (R05332, EC 2.3.1.157). Catalysed by bifunctional UDP-N-acetylglucosamine pyrophosphorylase / glucosamine-1-phosphate N-acetyltransferase: glmU (AMS64_00565).
Step 4: N-Acetyl-alpha-D-glucosamine 1-phosphate <=> UDP-N-acetyl-alpha-D-glucosamine. UTP + N-Acetyl-alpha-D-glucosamine 1-phosphate <=> Diphosphate + UDP-N-acetyl-alpha-D-glucosamine (R00416, EC 2.7.7.23). Catalysed by bifunctional UDP-N-acetylglucosamine pyrophosphorylase / glucosamine-1-phosphate N-acetyltransferase: glmU.
Step 5: UDP-N-acetyl-alpha-D-glucosamine <=> UDP-N-acetyl-3-(1-carboxyvinyl)-D-glucosamine. Phosphoenolpyruvate + UDP-N-acetyl-alpha-D-glucosamine <=> UDP-N-acetyl-3-(1-carboxyvinyl)-D-glucosamine + Orthophosphate (R00660, EC 2.5.1.7). Catalysed by UDP-N-acetylglucosamine 1-carboxyvinyltransferase: AMS64_02765.
Step 6: UDP-N-acetyl-3-(1-carboxyvinyl)-D-glucosamine <=> UDP-N-acetylmuramate. UDP-N-acetylmuramate + NAD+ <=> UDP-N-acetyl-3-(1-carboxyvinyl)-D-glucosamine + NADH + H+ (R03191, EC 1.3.1.98). Catalysed by UDP-N-acetylmuramate dehydrogenase: AMS64_21805. Alternatively: UDP-N-acetylmuramate + NADP+ <=> UDP-N-acetyl-3-(1-carboxyvinyl)-D-glucosamine + NADPH + H+ (R03192, EC 1.3.1.98). Catalysed by UDP-N-acetylmuramate dehydrogenase: AMS64_21805.

Methylcitrate cycle (module M00982, complete in this genome)
Step 1: Oxaloacetate + Propanoyl-CoA <=> 2-Methylcitrate. 2-Methylcitrate + CoA <=> Propanoyl-CoA + Oxaloacetate + H2O (R00931, EC 2.3.3.5). Catalysed by 2-methylcitrate synthase: AMS64_09710.
Step 2: 2-Methylcitrate <=> 2-Methyl-trans-aconitate. Reaction R11263. No gene is listed for this step.
Step 3: 2-Methyl-trans-aconitate <=> (Z)-But-2-ene-1,2,3-tricarboxylate. Reaction R11264. No gene is listed for this step.
* Alternative to steps 2-3: 2-Methylcitrate <=> (Z)-But-2-ene-1,2,3-tricarboxylate. 2-Methylcitrate <=> (Z)-But-2-ene-1,2,3-tricarboxylate + H2O (R04424, EC 4.2.1.79). Catalysed by 2-methylcitrate dehydratase: prpD (AMS64_09705).
Step 4: (Z)-But-2-ene-1,2,3-tricarboxylate <=> (2S,3R)-3-Hydroxybutane-1,2,3-tricarboxylate. (2S,3R)-3-Hydroxybutane-1,2,3-tricarboxylate <=> (Z)-But-2-ene-1,2,3-tricarboxylate + H2O (R04425, EC 4.2.1.99). Catalysed by aconitate hydratase 2 / 2-methylisocitrate dehydratase: AMS64_03380.
Step 5: (2S,3R)-3-Hydroxybutane-1,2,3-tricarboxylate <=> Succinate. (2S,3R)-3-Hydroxybutane-1,2,3-tricarboxylate <=> Pyruvate + Succinate (R00409, EC 4.1.3.30). Catalysed by isocitrate/methylisocitrate lyase: AMS64_15440; methylisocitrate lyase: prpB (AMS64_09715).
Step 6: Succinate <=> Fumarate. Reaction R02164 (sdhA, sdhB, AMS64_08245, sdhD, AMS64_06505, AMS64_06500, AMS64_06495, AMS64_06490), as in step 8 of module M00009.
Step 7: Fumarate <=> (S)-Malate. Reaction R01082 (AMS64_09950), as in step 9 of module M00009.
Step 8: (S)-Malate <=> Oxaloacetate. Reaction R00342 (AMS64_20310), as in step 10 of module M00009.

Tryptophan biosynthesis, chorismate => tryptophan (module M00023, complete in this genome)
Step 1: Chorismate <=> Anthranilate. Chorismate + Ammonia <=> Anthranilate + Pyruvate + H2O (R00985, EC 4.1.3.27). Catalysed by anthranilate synthase component I: AMS64_16875; anthranilate synthase component II: AMS64_16880. Alternatively: Chorismate + L-Glutamine <=> Anthranilate + Pyruvate + L-Glutamate (R00986, EC 4.1.3.27). Catalysed by anthranilate synthase component I: AMS64_16875; anthranilate synthase component II: AMS64_16880.
Step 2: Anthranilate <=> N-(5-Phospho-D-ribosyl)anthranilate. N-(5-Phospho-D-ribosyl)anthranilate + Diphosphate <=> Anthranilate + 5-Phospho-alpha-D-ribose 1-diphosphate (R01073, EC 2.4.2.18). Catalysed by anthranilate phosphoribosyltransferase: AMS64_16885.
Step 3: N-(5-Phospho-D-ribosyl)anthranilate <=> 1-(2-Carboxyphenylamino)-1-deoxy-D-ribulose 5-phosphate (R03509, EC 5.3.1.24). Catalysed by indole-3-glycerol phosphate synthase / phosphoribosylanthranilate isomerase: AMS64_16890.
Step 4: 1-(2-Carboxyphenylamino)-1-deoxy-D-ribulose 5-phosphate <=> Indoleglycerol phosphate. 1-(2-Carboxyphenylamino)-1-deoxy-D-ribulose 5-phosphate <=> Indoleglycerol phosphate + CO2 + H2O (R03508, EC 4.1.1.48). Catalysed by indole-3-glycerol phosphate synthase / phosphoribosylanthranilate isomerase: AMS64_16890.
Step 5: Indoleglycerol phosphate <=> L-Tryptophan. L-Serine + Indoleglycerol phosphate <=> L-Tryptophan + D-Glyceraldehyde 3-phosphate + H2O (R02722, EC 4.2.1.20). Catalysed by tryptophan synthase alpha chain: AMS64_16900; tryptophan synthase beta chain: AMS64_16895.

De novo pyrimidine biosynthesis, glutamine (+ PRPP) => UMP (module M00051, complete in this genome)
Step 1: L-Glutamine <=> Carbamoyl phosphate. 2 ATP + L-Glutamine + HCO3- + H2O <=> 2 ADP + Orthophosphate + L-Glutamate + Carbamoyl phosphate (R00575, EC 6.3.5.5). Catalysed by carbamoyl-phosphate synthase large subunit: carB (AMS64_12655); carbamoyl-phosphate synthase small subunit: AMS64_12660.
Step 2: Carbamoyl phosphate <=> N-Carbamoyl-L-aspartate. Carbamoyl phosphate + L-Aspartate <=> Orthophosphate + N-Carbamoyl-L-aspartate (R01397, EC 2.1.3.2). Catalysed by aspartate carbamoyltransferase catalytic subunit: AMS64_22225; aspartate carbamoyltransferase regulatory subunit: AMS64_22230.
Step 3: N-Carbamoyl-L-aspartate <=> (S)-Dihydroorotate. (S)-Dihydroorotate + H2O <=> N-Carbamoyl-L-aspartate (R01993, EC 3.5.2.3). Catalysed by dihydroorotase: AMS64_02865, AMS64_15215.
Step 4: (S)-Dihydroorotate <=> Orotate. (S)-Dihydroorotate + Quinone <=> Orotate + Hydroquinone (R01868, EC 1.3.5.2). Catalysed by dihydroorotate dehydrogenase: AMS64_09535.
Step 5: Orotate + 5-Phospho-alpha-D-ribose 1-diphosphate <=> Orotidine 5'-phosphate. Orotidine 5'-phosphate + Diphosphate <=> Orotate + 5-Phospho-alpha-D-ribose 1-diphosphate (R01870, EC 2.4.2.10). Catalysed by orotate phosphoribosyltransferase: pyrE (AMS64_00020).
Step 6: Orotidine 5'-phosphate <=> UMP. Orotidine 5'-phosphate <=> UMP + CO2 (R00965, EC 4.1.1.23). Catalysed by orotidine-5'-phosphate decarboxylase: AMS64_14275.

Glyoxylate cycle (module M00012, complete in this genome)
Step 1: Acetyl-CoA + Oxaloacetate <=> Citrate. Reaction R00351 (gltA, AMS64_09710), as in step 1 of module M00009.
Step 2: Citrate <=> cis-Aconitate. Reaction R01325 (AMS64_03380), as in step 2 of module M00009.
Step 3: cis-Aconitate <=> Isocitrate. Reaction R01900 (AMS64_03380), as in step 2 of module M00009.
Step 4: Isocitrate <=> Glyoxylate. Isocitrate <=> Succinate + Glyoxylate (R00479, EC 4.1.3.1). Catalysed by isocitrate/methylisocitrate lyase: AMS64_15440.
Step 5: Acetyl-CoA + Glyoxylate <=> (S)-Malate. (S)-Malate + CoA <=> Acetyl-CoA + H2O + Glyoxylate (R00472, EC 2.3.3.9). Catalysed by malate synthase: AMS64_15435.
Step 6: (S)-Malate <=> Oxaloacetate. Reaction R00342 (AMS64_20310), as in step 10 of module M00009.

Pyrimidine deoxyribonucleotide biosynthesis, UDP => dTTP (module M00938, complete in this genome)
Step 1: UDP <=> dUDP. Reaction R02018 (AMS64_09275, AMS64_19740, AMS64_09270), as in step 7 of module M00053.
Step 2: dUDP <=> dUTP. Reaction R02331 (AMS64_11615), as in step 8 of module M00053.
Step 3: dUTP <=> dUMP. dUTP + H2O <=> dUMP + Diphosphate (R02100, EC 3.6.1.23). Catalysed by dUTP diphosphatase: AMS64_01035.
Step 4: dUMP <=> dTMP. dUMP + 5,10-Methylenetetrahydrofolate <=> Dihydrofolate + dTMP (R02101, EC 2.1.1.45). Catalysed by thymidylate synthase: AMS64_20230.
Step 5: dTMP <=> dTDP. ATP + dTMP <=> ADP + dTDP (R02094, EC 2.7.4.9). Catalysed by dTMP kinase: AMS64_09785.
Step 6: dTDP <=> dTTP. ATP + dTDP <=> ADP + dTTP (R02093, EC 2.7.4.6). Catalysed by nucleoside-diphosphate kinase: AMS64_11615.

Adenine ribonucleotide degradation, AMP => Urate (module M00958, complete in this genome)
Step 1: AMP <=> IMP. Reaction R00181. No gene is listed for this step.
Step 2: IMP <=> Inosine. IMP + H2O <=> Inosine + Orthophosphate (R01126, EC 3.1.3.5, 3.1.3.-). Catalysed by 5'-nucleotidase: AMS64_06790, AMS64_08580; 5'-nucleotidase: AMS64_14640; 5'/3'-nucleotidase: AMS64_05125; 5'-nucleotidase / UDP-sugar diphosphatase: ushA (AMS64_05770); GMP/IMP 5'-nucleotidase: AMS64_20685.
Step 3: From the substrate of step 1: AMP <=> Adenosine. AMP + H2O <=> Adenosine + Orthophosphate (R00183, EC 3.1.3.5). Catalysed by 5'-nucleotidase: AMS64_06790, AMS64_08580; 5'-nucleotidase: AMS64_14640; 5'/3'-nucleotidase: AMS64_05125; 5'-nucleotidase / UDP-sugar diphosphatase: ushA.
Step 4: Adenosine <=> Inosine. Adenosine + H2O <=> Inosine + Ammonia (R01560, EC 3.5.4.4). Catalysed by adenosine deaminase: AMS64_22395; purine-nucleoside/S-methyl-5'-thioadenosine phosphorylase / adenosine deaminase: AMS64_21955.
Step 5: Inosine <=> Hypoxanthine. Inosine + Orthophosphate <=> Hypoxanthine + alpha-D-Ribose 1-phosphate (R01863, EC 2.4.2.1). Catalysed by purine-nucleoside phosphorylase: deoD (AMS64_16805), deoD (AMS64_20085); purine-nucleoside/S-methyl-5'-thioadenosine phosphorylase / adenosine deaminase: AMS64_21955; purine/pyrimidine-nucleoside phosphorylase: AMS64_08855.
Step 6: Hypoxanthine <=> Xanthine. Hypoxanthine + NAD+ + H2O <=> Xanthine + NADH + H+ (R01768, EC 1.17.1.4). Catalysed by xanthine dehydrogenase molybdenum-binding subunit: AMS64_09025; xanthine dehydrogenase FAD-binding subunit: AMS64_09030; xanthine dehydrogenase iron-sulfur-binding subunit: AMS64_09035.
Step 7: Xanthine <=> Urate. Xanthine + NAD+ + H2O <=> Urate + NADH + H+ (R02103, EC 1.17.1.4). Catalysed by xanthine dehydrogenase molybdenum-binding subunit: AMS64_09025; xanthine dehydrogenase FAD-binding subunit: AMS64_09030; xanthine dehydrogenase iron-sulfur-binding subunit: AMS64_09035.

Ornithine biosynthesis, glutamate => ornithine (module M00028, complete in this genome)
Step 1: L-Glutamate <=> N-Acetyl-L-glutamate. Acetyl-CoA + L-Glutamate <=> CoA + N-Acetyl-L-glutamate (R00259, EC 2.3.1.1). Catalysed by amino-acid N-acetyltransferase: AMS64_11450.
Step 2: N-Acetyl-L-glutamate <=> N-Acetyl-L-glutamate 5-phosphate. ATP + N-Acetyl-L-glutamate <=> ADP + N-Acetyl-L-glutamate 5-phosphate (R02649, EC 2.7.2.8). Catalysed by acetylglutamate kinase: AMS64_03500.
Step 3: N-Acetyl-L-glutamate 5-phosphate <=> N-Acetyl-L-glutamate 5-semialdehyde. N-Acetyl-L-glutamate 5-semialdehyde + Orthophosphate + NADP+ <=> N-Acetyl-L-glutamate 5-phosphate + NADPH + H+ (R03443, EC 1.2.1.38). Catalysed by N-acetyl-gamma-glutamyl-phosphate reductase: AMS64_03505.
Step 4: N-Acetyl-L-glutamate 5-semialdehyde <=> N-Acetylornithine. N-Acetylornithine + 2-Oxoglutarate <=> N-Acetyl-L-glutamate 5-semialdehyde + L-Glutamate (R02283, EC 2.6.1.11). Catalysed by acetylornithine/N-succinyldiaminopimelate aminotransferase: AMS64_06640.
Step 5: N-Acetylornithine <=> L-Ornithine. N-Acetylornithine + H2O <=> Acetate + L-Ornithine (R00669, EC 3.5.1.16). Catalysed by acetylornithine deacetylase: AMS64_03510.

Guanine ribonucleotide biosynthesis, IMP => GDP,GTP (module M00050, complete in this genome)
Step 1: IMP <=> Xanthosine 5'-phosphate. IMP + NAD+ + H2O <=> Xanthosine 5'-phosphate + NADH + H+ (R01130, EC 1.1.1.205). Catalysed by IMP dehydrogenase: AMS64_10955.
Step 2: Xanthosine 5'-phosphate <=> GMP. ATP + Xanthosine 5'-phosphate + Ammonia <=> AMP + Diphosphate + GMP (R01230, EC 6.3.5.2). Catalysed by GMP synthase (glutamine-hydrolysing): guaA (AMS64_10950). Alternatively: ATP + Xanthosine 5'-phosphate + L-Glutamine + H2O <=> AMP + Diphosphate + GMP + L-Glutamate (R01231, EC 6.3.5.2). Catalysed by GMP synthase (glutamine-hydrolysing): guaA.
Step 3: GMP <=> GDP. ATP + GMP <=> ADP + GDP (R00332, EC 2.7.4.8). Catalysed by guanylate kinase: AMS64_00255.
Step 4: GDP <=> GTP. ATP + GDP <=> ADP + GTP (R00330, EC 2.7.4.6). Catalysed by nucleoside-diphosphate kinase: AMS64_11615.

Pyrimidine ribonucleotide biosynthesis, UMP => UDP/UTP,CDP/CTP (module M00052, complete in this genome)
Step 1: UMP <=> UDP. ATP + UMP <=> ADP + UDP (R00158, EC 2.7.4.22). Catalysed by uridylate kinase: AMS64_18030.
Step 2: UDP <=> UTP. ATP + UDP <=> ADP + UTP (R00156, EC 2.7.4.6). Catalysed by nucleoside-diphosphate kinase: AMS64_11615.
Step 3: UTP <=> CTP. ATP + UTP + Ammonia <=> ADP + Orthophosphate + CTP (R00571, EC 6.3.4.2). Catalysed by CTP synthase: pyrG (AMS64_04965). Alternatively: ATP + UTP + L-Glutamine + H2O <=> ADP + Orthophosphate + CTP + L-Glutamate (R00573, EC 6.3.4.2). Catalysed by CTP synthase: pyrG.
Step 4: CTP <=> CDP. ATP + CDP <=> ADP + CTP (R00570, EC 2.7.4.6). Catalysed by nucleoside-diphosphate kinase: AMS64_11615.

ADP-LDmanHep biosynthesis, sedoheptulose-7P => ADP-LDmanHep (module M00064, complete in this genome)
Step 1: Sedoheptulose 7-phosphate <=> D-glycero-beta-D-manno-Heptose 7-phosphate (R05645, EC 5.3.1.28). Catalysed by D-sedoheptulose 7-phosphate isomerase: gmhA (AMS64_13555).
